Phenylalanine, tyrosine and tryptophan biosynthesis - Chlamydia psittaci 84/55
KEGG pathway cpsb00400
Organism: Chlamydia psittaci 84/55 (Prokaryotes > Bacteria > Chlamydiota > Chlamydia)
Projected from a reference pathway through KEGG orthologs, so not all of it need apply to this organism.
Class: Metabolism > Amino acid metabolism

Shikimate pathway, phosphoenolpyruvate + erythrose-4P => chorismate (module M00022, complete in this genome)
1) Phosphoenolpyruvate + D-Erythrose 4-phosphate => 2-Dehydro-3-deoxy-D-arabino-heptonate 7-phosphate. Phosphoenolpyruvate + D-Erythrose 4-phosphate + H2O <=> 2-Dehydro-3-deoxy-D-arabino-heptonate 7-phosphate + Orthophosphate (R01826, EC 2.5.1.54). Catalysed by 3-deoxy-7-phosphoheptulonate synthase: aroG (B595_0296).
2) 2-Dehydro-3-deoxy-D-arabino-heptonate 7-phosphate => 3-Dehydroquinate. 2-Dehydro-3-deoxy-D-arabino-heptonate 7-phosphate <=> 3-Dehydroquinate + Orthophosphate (R03083, EC 4.2.3.4). Catalysed by 3-dehydroquinate synthase: aroB (B595_0833).
3) 3-Dehydroquinate <=> 3-Dehydroshikimate. 3-Dehydroquinate <=> 3-Dehydroshikimate + H2O (R03084, EC 4.2.1.10). Catalysed by 3-dehydroquinate dehydratase / shikimate dehydrogenase: aroE (B595_0834).
4) 3-Dehydroshikimate <=> Shikimate. Shikimate + NADP+ <=> 3-Dehydroshikimate + NADPH + H+ (R02413, EC 1.1.1.25). Catalysed by 3-dehydroquinate dehydratase / shikimate dehydrogenase: aroE.
5) Shikimate => Shikimate 3-phosphate. ATP + Shikimate <=> ADP + Shikimate 3-phosphate (R02412, EC 2.7.1.71). Catalysed by shikimate kinase: B595_0831.
6) Shikimate 3-phosphate <=> 5-O-(1-Carboxyvinyl)-3-phosphoshikimate. Phosphoenolpyruvate + Shikimate 3-phosphate <=> Orthophosphate + 5-O-(1-Carboxyvinyl)-3-phosphoshikimate (R03460, EC 2.5.1.19). Catalysed by 3-phosphoshikimate 1-carboxyvinyltransferase: aroA (B595_0830).
7) 5-O-(1-Carboxyvinyl)-3-phosphoshikimate => Chorismate. 5-O-(1-Carboxyvinyl)-3-phosphoshikimate <=> Chorismate + Orthophosphate (R01714, EC 4.2.3.5). Catalysed by chorismate synthase: aroC (B595_0832).

Further reactions
  Phenylpyruvate <=> L-Phenylalanine. L-Phenylalanine + 2-Oxoglutarate <=> Phenylpyruvate + L-Glutamate (R00694, EC 2.6.1.1). Catalysed by aspartate aminotransferase: B595_0007.
  3-(4-Hydroxyphenyl)pyruvate <=> L-Tyrosine. L-Tyrosine + 2-Oxoglutarate <=> 3-(4-Hydroxyphenyl)pyruvate + L-Glutamate (R00734, EC 2.6.1.1). Catalysed by aspartate aminotransferase: B595_0007.

Modules complete in this genome
  Shikimate pathway, phosphoenolpyruvate + erythrose-4P => chorismate (M00022)
